# Phenylalanine metabolism - Aliivibrio fischeri ES114
KEGG pathway vfi00360
Organism: Aliivibrio fischeri ES114 (Prokaryotes > Bacteria > other Gammaproteobacteria > Aliivibrio)
The steps and any description are KEGG's general ones. This genome's genes are matched to them by orthology.
Class: Metabolism > Amino acid metabolism

Reactions
- Phenylpyruvate <=> L-Phenylalanine. L-Phenylalanine + 2-Oxoglutarate <=> Phenylpyruvate + L-Glutamate (R00694, EC 2.6.1.1, 2.6.1.57, 2.6.1.9). Catalysed by aspartate aminotransferase: VF_A0283; histidinol-phosphate aminotransferase: hisC (VF_1014); aromatic-amino-acid transaminase: aspC (VF_1488).
- 2-Phenylacetamide => Phenylacetic acid. 2-Phenylacetamide + H2O <=> Phenylacetic acid + Ammonia (R02540, EC 3.5.1.4). Catalysed by amidase: VF_1486.
- L-Phenylalanine => N-Acetyl-L-phenylalanine. Acetyl-CoA + L-Phenylalanine <=> CoA + N-Acetyl-L-phenylalanine (R00693, EC 2.3.1.53). Catalysed by L-phenylalanine/L-methionine N-acetyltransferase: yhhY (VF_A0739).
